A KEGG organism pathway
Organism: Paracidovorax citrulli (Prokaryotes > Bacteria > Betaproteobacteria > Paracidovorax)
The steps and any description are KEGG's general ones. This genome's genes are matched to them by orthology.

Reaction sequence 1
1) Nitrate => Nitrite. Nitrite + Acceptor + H2O <=> Nitrate + Reduced acceptor (R00798, EC 1.7.99.-). Catalysed by nitrate reductase / nitrite oxidoreductase, alpha subunit: Aave_0661; nitrate reductase / nitrite oxidoreductase, beta subunit: Aave_0662; assimilatory nitrate reductase catalytic subunit: Aave_2105; nitrate reductase gamma subunit: Aave_0664.
2) Nitrite => Ammonia. Ammonia + 3 NAD+ + 2 H2O <=> Nitrite + 3 NADH + 3 H+ (R00787, EC 1.7.1.4). Catalysed by nitrite reductase [NAD(P)H] small subunit: Aave_2106; nitrite reductase [NAD(P)H] large subunit: Aave_2107. Alternatively: Ammonia + 3 NADP+ + 2 H2O <=> Nitrite + 3 NADPH + 3 H+ (R00789, EC 1.7.1.4). Catalysed by nitrite reductase [NAD(P)H] small subunit: Aave_2106; nitrite reductase [NAD(P)H] large subunit: Aave_2107.

Further reactions
Nitrate => Nitrite. Nitrate + Hydroquinone <=> Nitrite + Quinone + H2O (R09497, EC 1.7.5.1). Catalysed by nitrate reductase / nitrite oxidoreductase, alpha subunit: Aave_0661; nitrate reductase / nitrite oxidoreductase, beta subunit: Aave_0662; nitrate reductase gamma subunit: Aave_0664.

This pathway is Nitrogen cycle - Paracidovorax citrulli.
KEGG pathway aav01310
Class: Pathway map

Modules complete in this genome
Assimilatory nitrate reduction, nitrate => ammonia (M00531)
